AGORA2 Enterococcus faecalis B1385: Galactose metabolism
Organism: Enterococcus faecalis B1385
8 reactions and 13 genes.

reaction | equation | compartment | EC | gene rule | PMID
galactose-6-phosphate isomerase | 6-Phospho-D-galactose <-> D-Tagatose 6-phosphate | cytosol | 5.3.1.26 | QAM_RS10790 or QAM_RS10795 | -
b-galactosidase | H2O + Lactose -> D-Galactose + D-glucose | cytosol | 3.2.1.23 | QAM_RS10930 | -
Galactokinase | ATP + D-Galactose -> ADP + D-galactopyranose 1-phosphate + H+ | cytosol | 2.7.1.6 | QAM_RS14460 | -
Galactose-1-Phosphate Uridylyltransferase | D-galactopyranose 1-phosphate + H+ + UTP <-> Diphosphate + UDP-D-galactose(2-) | cytosol | 2.7.7.10, 2.7.7.64 | QAM_RS06700 or QAM_RS14450 | -
UDPglucose 4-Epimerase | UDPglucose <-> UDP-D-galactose(2-) | cytosol | 5.1.3.2 | QAM_RS16570 or QAM_RS14455 or QAM_RS09185 or QAM_RS06695 | -
UDPglucose-Hexose-1-Phosphate Uridylyltransferase | D-galactopyranose 1-phosphate + UDPglucose <-> D-Glucose 1-phosphate + UDP-D-galactose(2-) | cytosol | 2.7.7.12 | - | -
UTP-Glucose-1-Phosphate Uridylyltransferase | D-Glucose 1-phosphate + H+ + UTP <-> Diphosphate + UDPglucose | cytosol | 2.7.7.9 | QAM_RS11205 | -
Tagatose-bisphosphate aldolase | D-Tagatose 1,6-biphosphate <-> Dihydroxyacetone phosphate + Glyceraldehyde 3-phosphate | cytosol | 4.1.2.40 | QAM_RS10920 or QAM_RS16320 | -